# Cardiolipin Biosynthesis CL(i-13:0/14:0/20:0/21:0) (SMP0677184)

Organism: Rattus norvegicus
Category: Metabolite Pathway / Metabolic
Propagated by homology from SMP0231405

## Description
Cardiolipin (CL) is an important component of the inner mitochondrial membrane where it constitutes about 20% of the total lipid composition. It is essential for the optimal function of numerous enzymes that are involved in mitochondrial energy metabolism (Wikipedia). Cardiolipin biosynthesis occurs mainly in the mitochondria, but there also exists an alternative synthesis route for CDP-diacylglycerol that takes place in the endoplasmic reticulum. This second route may supplement this pathway. All membrane-localized enzymes are coloured dark green in the image. First, dihydroxyacetone phosphate (or glycerone phosphate) from glycolysis is used by the cytosolic enzyme glycerol-3-phosphate dehydrogenase [NAD(+)] to synthesize sn-glycerol 3-phosphate. Second, the mitochondrial outer membrane enzyme glycerol-3-phosphate acyltransferase esterifies an acyl-group to the sn-1 position of sn-glycerol 3-phosphate to form 1-acyl-sn-glycerol 3-phosphate (lysophosphatidic acid or LPA). Third, the enzyme 1-acyl-sn-glycerol-3-phosphate acyltransferase converts LPA into phosphatidic acid (PA or 1,2-diacyl-sn-glycerol 3-phosphate) by esterifying an acyl-group to the sn-2 position of the glycerol backbone. PA is then transferred to the inner mitochondrial membrane to continue cardiolipin synthesis. Fourth, magnesium-dependent phosphatidate cytidylyltransferase catalyzes the conversion of PA into CDP-diacylglycerol. Fifth, CDP-diacylglycerol--glycerol-3-phosphate 3-phosphatidyltransferase synthesizes phosphatidylglycerophosphate (PGP). Sixth, phosphatidylglycerophosphatase and protein-tyrosine phosphatase dephosphorylates PGP to form phosphatidylglycerol (PG). Last, cardiolipin synthase catalyzes the synthesis of cardiolipin by transferring a phosphatidyl group from a second CDP-diacylglycerol to PG. It requires a divalent metal cation cofactor.

## References
PMID 15057822, PMID 22673903, PMID 15489334, PMID 15632090